Murein Recycling in an organism or community that the file does not name
Subsystem of AA3 (Toepfer-Lab/C7-maize-syncom), a genome-scale metabolic model of an organism or community that the file does not name. It holds 15 reactions and 16 genes.
The model file names no subsystems; reactions are grouped by the subsystem or pathway that their identifiers have in BiGG, VMH, KEGG or MetaCyc, so a group may be only a fragment of its pathway.

1. Tetrapeptide L,D-carboxypeptidase (periplasm)
   L-alanine-D-glutamate-meso-2,6-diaminoheptanedioate-D-alanine + H2O => L-alanine-D-glutamate-meso-2,6-diaminoheptanedioate + D-Alanine  (periplasm)
   Genes: WP_079239394.1

2. Tripeptide (LalaDgluMdap) transport via ABC system (periplasm)
   L-alanine-D-glutamate-meso-2,6-diaminoheptanedioate [periplasm] + ATP [cytosol] + H2O [cytosol] => L-alanine-D-glutamate-meso-2,6-diaminoheptanedioate [cytosol] + ADP [cytosol] + H+ [cytosol] + Phosphate [cytosol]
   Genes: WP_079237874.1 or WP_079238423.1 or (WP_079236235.1 and WP_079238555.1 and WP_079238721.1) or (WP_079236235.1 and WP_079238555.1 and WP_079238721.1 and WP_079239227.1)

3. UDP-N-acetylmuramate:L-alanyl-gamma-D-glutamyl-meso-diaminopimelate ligase
   L-alanine-D-glutamate-meso-2,6-diaminoheptanedioate + ATP + UDP-N-acetylmuramate => ADP + H+ + Phosphate + UDP-N-acetylmuramoyl-L-alanyl-D-gamma-glutamyl-meso-2,6-diaminopimelate  (cytosol)

4. Tetrapeptide (LalaDgluMdapDala) transport via ABC system (periplasm)
   L-alanine-D-glutamate-meso-2,6-diaminoheptanedioate-D-alanine [periplasm] + ATP [cytosol] + H2O [cytosol] => L-alanine-D-glutamate-meso-2,6-diaminoheptanedioate-D-alanine [cytosol] + ADP [cytosol] + H+ [cytosol] + Phosphate [cytosol]
   Genes: WP_079237874.1 or WP_079238423.1 or (WP_079236235.1 and WP_079238555.1 and WP_079238721.1)

5. Tetrapeptide L,D-carboxypeptidase
   L-alanine-D-glutamate-meso-2,6-diaminoheptanedioate-D-alanine + H2O => L-alanine-D-glutamate-meso-2,6-diaminoheptanedioate + D-Alanine  (cytosol)

6. L-alanyl-gamma-L-glutamate peptidase, EC 3.4.13.18
   L-alanine-L-glutamate + H2O => L-Alanine + L-Glutamate  (cytosol)
   Genes: WP_079235867.1

7. Murein D,D-endopeptidase (murein5px4p) (periplasm)
   H2O + Two disacharide linked murein units, pentapeptide crosslinked tetrapeptide (A2pm->D-ala) (middle of chain) => Two linked disacharide pentapeptide and tetrapeptide murein units (uncrosslinked, middle of chain)  (periplasm)
   Genes: WP_079235915.1 or WP_079236083.1 or WP_079236590.1 or WP_079239394.1 or WP_099051886.1

8. Murein D,D-endopeptidase (murein4px4px4p) (periplasm)
   H2O + Three disacharide linked murein units (tetrapeptide crosslinked tetrapeptide (A2pm->D-ala) & tetrapeptide corsslinked tetrapeptide (A2pm->D-ala)) (middle of chain) => Three disacharide linked murein units (tetrapeptide crosslinked tetrapeptide (A2pm->D-ala), one uncrosslinked tetrapaptide) (middle of chain)  (periplasm)
   Genes: WP_079235915.1 or WP_079236083.1 or WP_079236590.1 or WP_079239394.1 or WP_099051886.1

9. Murein lytic transglycosylase (murein4px4p4p) (periplasm)
   Three disacharide linked murein units (tetrapeptide crosslinked tetrapeptide (A2pm->D-ala), one uncrosslinked tetrapaptide) (middle of chain) => N-Acetyl-D-glucosamine(anhydrous)N-Acetylmuramyl-tetrapeptide + Two disacharide linked murein units, tetrapeptide corsslinked tetrapeptide (A2pm->D-ala) (middle of chain)  (periplasm)
   Genes: WP_079236174.1

10. N-Acetyl-D-glucosamine(anhydrous)N-Acetylmuramyl-tetrapeptide L,D-carboxypeptidase (periplasmic)
   N-Acetyl-D-glucosamine(anhydrous)N-Acetylmuramyl-tetrapeptide + H2O => D-Alanine + N-Acetyl-D-glucosamine(anhydrous)N-Acetylmuramyl-tripeptide  (periplasm)
   Genes: WP_079239394.1

11. N-Acetyl-D-glucosamine(anhydrous)N-Acetylmuramyl-tripeptide amidase (periplasm)
   N-Acetyl-D-glucosamine(anhydrous)N-Acetylmuramyl-tripeptide + H2O => L-alanine-D-glutamate-meso-2,6-diaminoheptanedioate + N-Acetyl-D-glucosamine(anhydrous)N-Acetylmuramic acid  (periplasm)

12. Murein D,D-endopeptidase (murein4px4p) (periplasm)
   H2O + Two disacharide linked murein units, tetrapeptide corsslinked tetrapeptide (A2pm->D-ala) (middle of chain) => Two linked disacharide tetrapeptide murein units (uncrosslinked, middle of chain)  (periplasm)
   Genes: WP_079235915.1 or WP_079236083.1 or WP_079236590.1 or WP_079239394.1 or WP_099051886.1

13. Murein lytic transglycosylase (murein4p4p) (periplasm)
   Two linked disacharide tetrapeptide murein units (uncrosslinked, middle of chain) => 2 N-Acetyl-D-glucosamine(anhydrous)N-Acetylmuramyl-tetrapeptide  (periplasm)
   Genes: WP_079236174.1

14. Murein L,D-endopeptidase (murein5px3p) (periplasm)
   H2O + Two disacharide linked murein units, pentapeptide corsslinked tripeptide (A2pm->A2pm) (middle of chain) => Two linked disacharide pentapeptide and tripeptide murein units (uncrosslinked, middle of chain)  (periplasm)
   Genes: WP_079237725.1 or WP_079238163.1 or WP_145954446.1

15. Murein lytic transglycosylase (murein4p3p) (periplasm)
   Two linked disacharide tetrapeptide and tripeptide murein units (uncrosslinked, middle of chain) => N-Acetyl-D-glucosamine(anhydrous)N-Acetylmuramyl-tripeptide + N-Acetyl-D-glucosamine(anhydrous)N-Acetylmuramyl-tetrapeptide  (periplasm)
   Genes: WP_079236174.1